Brevundimonas-naejangsanensis (paromita98/RECONSTRUCTION-OF-GENOME-SCALE-METABOLIC-MODEL): octane oxidation
Organism: Brevundimonas naejangsanensis
59 reactions and 6 genes.

reaction | equation | compartment | EC | gene rule | PMID
rxn00196_c0: 2,5-dioxopentanoate:NADP+ 5-oxidoreductase | H2O + NADP + 2,5-Dioxopentanoate <-> 2 H+ + NADPH + 2-Oxoglutarate | cytosol | 1.2.1.26 | NZ_CP032707_1_1326563_1327969 or NZ_CP032707_1_1634255_1632834 or NZ_CP032707_1_2027115_2025856 | -
rxn00506_c0: Acetaldehyde:NAD+ oxidoreductase | H2O + NAD + Acetaldehyde -> 2 H+ + NADH + Acetate | cytosol | 1.2.1.5 | NZ_CP032707_1_1326563_1327969 or NZ_CP032707_1_1634255_1632834 or NZ_CP032707_1_2027295_2025856 | -
rxn00653_c0: 3-aminopropanal:NAD+ oxidoreductase | 2 H+ + NADH + beta-Alanine <-> H2O + NAD + 3-Aminopropanal | cytosol | 1.2.1.5 | NZ_CP032707_1_1326563_1327969 or NZ_CP032707_1_1634255_1632834 or NZ_CP032707_1_2027295_2025856 | -
rxn00873_c0: Butanoate:CoA ligase (AMP-forming) | ATP + CoA + Butyrate -> PPi + H+ + AMP + Butyryl-CoA | cytosol | 6.2.1.3 | - | -
rxn00947_c0: Palmitate:CoA ligase (AMP-forming) | ATP + CoA + Palmitate -> PPi + H+ + AMP + Palmitoyl-CoA | cytosol | 6.2.1.3 | - | -
rxn01286_c0: D-Glyceraldehyde:NAD+ oxidoreductase | H2O + NAD + D-Glyceraldehyde -> 2 H+ + NADH + Glycerate | cytosol | 1.2.1.3, 1.1.1.70 | NZ_CP032707_1_1326563_1327969 or NZ_CP032707_1_1634255_1632834 or NZ_CP032707_1_2027295_2025856 | -
rxn01459_c0: 4-Aminobutyraldehyde:NAD+ oxidoreductase | H2O + NADP + 4-Aminobutanal -> 2 H+ + NADPH + GABA | cytosol | 1.2.1.3, 1.1.1.70 | NZ_CP032707_1_1326563_1327969 or NZ_CP032707_1_1634255_1632834 or NZ_CP032707_1_2027295_2025856 | -
rxn01851_c0: 4-aminobutanal:NAD+ 1-oxidoreductase | H2O + NAD + 4-Aminobutanal -> 2 H+ + NADH + GABA | cytosol | 1.2.1.3, 1.1.1.70 | NZ_CP032707_1_1326563_1327969 or NZ_CP032707_1_1634255_1632834 or NZ_CP032707_1_2027295_2025856 | -
rxn01937_c0: Indole-3-acetaldehyde:NAD+ oxidoreductase | H2O + NAD + Indoleacetaldehyde <-> 2 H+ + NADH + Indoleacetate | cytosol | 1.2.1.3, 1.1.1.70 | NZ_CP032707_1_1326563_1327969 or NZ_CP032707_1_1634255_1632834 or NZ_CP032707_1_2027295_2025856 | -
rxn02106_c0: 2-Propyn-1-al:NAD+ oxidoreductase | H2O + NAD + 2-Propyn-1-al <-> 2 H+ + NADH + Propynoate | cytosol | 1.2.1.3, 1.1.1.70 | NZ_CP032707_1_1326563_1327969 or NZ_CP032707_1_1634255_1632834 or NZ_CP032707_1_2027295_2025856 | -
rxn02122_c0: D-Glucuronolactone:NAD+ oxidoreductase | 2 H2O + NAD + Glucurone -> 3 H+ + NADH + D-Glucarate | cytosol | 1.2.1.3, 1.1.1.70 | NZ_CP032707_1_1326563_1327969 or NZ_CP032707_1_1634255_1632834 or NZ_CP032707_1_2027295_2025856 | -
rxn02350_c0: 4-Trimethylammoniobutanal:NAD+ 1-oxidoreductase | H2O + NAD + 4-Trimethylammoniobutanal <-> 2 H+ + NADH + gamma-butyrobetaine | cytosol | 1.2.1.47 | NZ_CP032707_1_1326563_1327969 or NZ_CP032707_1_1634273_1632831 or NZ_CP032707_1_2027115_2025856 | -
rxn02364_c0: 3,4-Dihydroxyphenylacetaldehyde:NAD+ oxidoreductase | H2O + NAD + Protocatechuatealdehyde <-> 2 H+ + NADH + Homoprotocatechuate | cytosol | 1.2.1.29 | NZ_CP032707_1_1326563_1327969 or NZ_CP032707_1_1634255_1632834 or NZ_CP032707_1_2027295_2025856 | -
rxn02729_c0: (S)-Methylmalonate semialdehyde:NAD+ oxidoreductase | H2O + NAD + 3-Oxo-2-methylpropanoate <-> 2 H+ + NADH + Methylmalonate | cytosol | 1.2.1.3, 1.1.1.70 | NZ_CP032707_1_1326563_1327969 or NZ_CP032707_1_1634255_1632834 or NZ_CP032707_1_2027295_2025856 | -
rxn02853_c0: Imidazole acetaldehyde:NAD+ oxidoreductase | H2O + NAD + Imidazole acetaldehyde <-> 2 H+ + NADH + 4-Imidazoleacetate | cytosol | 1.2.1.3, 1.1.1.70 | NZ_CP032707_1_1326563_1327969 or NZ_CP032707_1_1634255_1632834 or NZ_CP032707_1_2027295_2025856 | -
rxn03106_c0: 3alpha,7alpha-Dihydroxy-5beta-cholestan-26-al:NAD+ oxidoreductase | H2O + NAD + 3alpha,7alpha-Dihydroxy-5beta-cholestan-26-al <-> 2 H+ + NADH + 3alpha,7alpha-Dihydroxy-5beta-cholestanate | cytosol | 1.2.1.3, 1.1.1.70 | NZ_CP032707_1_1326563_1327969 or NZ_CP032707_1_1634255_1632834 or NZ_CP032707_1_2027295_2025856 | -
rxn03335_c0: 3,4-Dihydroxymandelaldehyde:NAD+ oxidoreductase | H2O + NAD + 3,4-Dihydroxymandelaldehyde <-> 2 H+ + NADH + Dihydroxymandelic acid | cytosol | 1.2.1.5 | NZ_CP032707_1_1326563_1327969 or NZ_CP032707_1_1634255_1632834 or NZ_CP032707_1_2027295_2025856 | -
rxn03343_c0: 3-Methoxy-4-hydroxyphenylglycolaldehyde:NAD+ oxidoreductase | H2O + NAD + 3-Methoxy-4-hydroxyphenylglycolaldehyde <-> 2 H+ + NADH + Vanillylmandelic acid | cytosol | 1.2.1.5 | NZ_CP032707_1_1326563_1327969 or NZ_CP032707_1_1634255_1632834 or NZ_CP032707_1_2027295_2025856 | -
rxn03354_c0: 5-Hydroxyindoleacetaldehyde:NAD+ oxidoreductase | H2O + NAD + 5-Hydroxyindoleacetaldehyde <-> 2 H+ + NADH + 5-Hydroxyindoleacetate | cytosol | 1.2.1.3, 1.1.1.70 | NZ_CP032707_1_1326563_1327969 or NZ_CP032707_1_1634255_1632834 or NZ_CP032707_1_2027295_2025856 | -
rxn03423_c0: N4-Acetylaminobutanal:NAD+ oxidoreductase | H2O + NAD + N4-Acetylaminobutanal <-> 2 H+ + NADH + 4-Acetamidobutanoate | cytosol | 1.2.1.3, 1.1.1.70 | NZ_CP032707_1_1326563_1327969 or NZ_CP032707_1_1634255_1632834 or NZ_CP032707_1_2027295_2025856 | -
rxn03598_c0: Chloroacetaldehyde:NAD+ oxidoreductase | H2O + NAD + 2-Chloroethanal <-> 2 H+ + NADH + Chloroacetic acid | cytosol | 1.2.1.3, 1.1.1.70 | NZ_CP032707_1_1326563_1327969 or NZ_CP032707_1_1634255_1632834 or NZ_CP032707_1_2027295_2025856 | -
rxn04234_c0: Aldehyde:NAD+ oxidoreductase | H2O + NAD + Perillaldehyde <-> 2 H+ + NADH + Perillic acid | cytosol | 1.2.1.3, 1.1.1.70 | NZ_CP032707_1_1326563_1327969 or NZ_CP032707_1_1634255_1632834 or NZ_CP032707_1_2027295_2025856 | -
rxn04847_c0: Arachidonic acid:oxygen 1-oxidoreductase | H+ + O2 + NADPH + Arachidonate -> H2O + NADP + 20-HETE | cytosol | 1.14.15.3 | - | -
rxn05247_c0: FACOAL140(ISO) | ATP + CoA + fa1 -> PPi + AMP + fa1coa | cytosol | 6.2.1.3 | - | -
rxn05248_c0: FACOAL150(anteiso) | ATP + CoA + fa4 -> PPi + AMP + fa4coa | cytosol | 6.2.1.3 | - | -
rxn05249_c0: FACOAL150(ISO) | ATP + CoA + fa3 -> PPi + AMP + fa3coa | cytosol | 6.2.1.3 | - | -
rxn05250_c0: FACOAL160(ISO) | ATP + CoA + fa6 -> PPi + AMP + fa6coa | cytosol | 6.2.1.3 | - | -
rxn05251_c0: FACOAL170(anteiso) | ATP + CoA + fa12 -> PPi + AMP + fa12coa | cytosol | 6.2.1.3 | - | -
rxn05252_c0: FACOAL170(ISO) | ATP + CoA + fa11 -> PPi + AMP + fa11coa | cytosol | 6.2.1.3 | - | -
rxn05736_c0: acyl-coenzyme A ligase | ATP + CoA + Myristic acid -> PPi + H+ + AMP + Myristoyl-CoA | cytosol | 6.2.1.3 | - | -
rxn06071_c0: Rubredoxin:NAD+ oxidoreductase | H+ + NAD + 2 Reduced rubredoxin <-> NADH + 2 Oxidized rubredoxin | cytosol | 1.18.1.3 | NZ_CP032707_1_1512176_1513363 | -
rxn06268_c0: Octane,reduced-rubredoxin:oxygen 1-oxidoreductase | 2 H+ + O2 + 2 Reduced rubredoxin + Octane -> H2O + 2 Oxidized rubredoxin + 1-Octanol | cytosol | 1.14.15.3 | - | -
rxn08448_c0: fatty-acid-CoA ligase (decanoate transport via vectoral Co-A coupling) | ATP [cytosol] + CoA [cytosol] + H+ [extracellular space] + Decanoate [extracellular space] -> PPi [cytosol] + 2 H+ [cytosol] + AMP [cytosol] + Decanoyl-CoA [cytosol] | several | 6.2.1.3 | - | -
rxn08449_c0: fatty-acid-CoA ligase (dodecanoate transport via vectoral Co-A coupling) | ATP [cytosol] + CoA [cytosol] + H+ [extracellular space] + ddca [extracellular space] -> PPi [cytosol] + 2 H+ [cytosol] + AMP [cytosol] + Lauroyl-CoA [cytosol] | several | 6.2.1.3 | - | -
rxn08450_c0: fatty-acid-CoA ligase (tetradecanoate transport via vectoral Co-A coupling) | ATP [cytosol] + CoA [cytosol] + H+ [extracellular space] + Myristic acid [extracellular space] -> PPi [cytosol] + 2 H+ [cytosol] + AMP [cytosol] + Myristoyl-CoA [cytosol] | several | 6.2.1.3 | - | -
rxn08451_c0: fatty-acid-CoA ligase (tetradecenoate transport via vectoral Co-A coupling) | ATP [cytosol] + CoA [cytosol] + H+ [extracellular space] + tetradecenoate [extracellular space] -> PPi [cytosol] + H+ [cytosol] + AMP [cytosol] + Tetradecenoyl-CoA [cytosol] | several | 6.2.1.3 | - | -
rxn08452_c0: fatty-acid-CoA ligase (hexadecanoate transport via vectoral Co-A coupling) | ATP [cytosol] + CoA [cytosol] + H+ [extracellular space] + Palmitate [extracellular space] -> PPi [cytosol] + 2 H+ [cytosol] + AMP [cytosol] + Palmitoyl-CoA [cytosol] | several | 6.2.1.3 | - | -
rxn08453_c0: fatty-acid-CoA ligase (hexadecenoate transport via vectoral Co-A coupling) | ATP [cytosol] + CoA [cytosol] + H+ [extracellular space] + hexadecenoate [extracellular space] -> PPi [cytosol] + H+ [cytosol] + AMP [cytosol] + Hexadecenoyl-CoA [cytosol] | several | 6.2.1.3 | - | -
rxn08454_c0: fatty-acid-CoA ligase (octadecanoate transport via vectoral Co-A coupling) | ATP [cytosol] + CoA [cytosol] + H+ [extracellular space] + ocdca [extracellular space] -> PPi [cytosol] + 2 H+ [cytosol] + AMP [cytosol] + strcoa [cytosol] | several | 6.2.1.3 | - | -
rxn08455_c0: fatty-acid-CoA ligase (octadecenoate transport via vectoral Co-A coupling) | ATP [cytosol] + CoA [cytosol] + H+ [extracellular space] + octadecenoate [extracellular space] -> PPi [cytosol] + H+ [cytosol] + AMP [cytosol] + Octadecenoyl-CoA [cytosol] | several | 6.2.1.3 | - | -
rxn08456_c0: fatty-acid-CoA ligase (hexanoate transport via vectoral Co-A coupling) | ATP [cytosol] + CoA [cytosol] + H+ [extracellular space] + Hexanoate [extracellular space] -> PPi [cytosol] + 2 H+ [cytosol] + AMP [cytosol] + Hexanoyl-CoA [cytosol] | several | 6.2.1.3 | - | -
rxn08457_c0: fatty-acid-CoA ligase (octanoate transport via vectoral Co-A coupling) | ATP [cytosol] + CoA [cytosol] + H+ [extracellular space] + octanoate [extracellular space] -> PPi [cytosol] + 2 H+ [cytosol] + AMP [cytosol] + Octanoyl-CoA [cytosol] | several | 6.2.1.3 | - | -
rxn09447_c0: fatty-acid--CoA ligase (octadecynoate) | ATP + CoA + octadecynoate -> PPi + AMP + Octadecynoyl-CoA | cytosol | 6.2.1.3 | - | -
rxn09449_c0: acyl-coenzyme A ligase | ATP + CoA + ocdca -> PPi + H+ + AMP + strcoa | cytosol | 6.2.1.3 | - | -
rxn09452_c0: acyl-coenzyme A ligase | ATP + CoA + ddca -> PPi + H+ + AMP + Lauroyl-CoA | cytosol | 6.2.1.3 | - | -
rxn09453_c0: fatty-acid--CoA ligase (decanoate), peroxisomal | ATP + CoA + Decanoate -> PPi + H+ + AMP + Decanoyl-CoA | cytosol | 6.2.1.3 | - | -
rxn09975_c0: 1-octanal dehydrogenase (NAD+) | H2O + NAD + octanal <-> 2 H+ + NADH + octanoate | cytosol | 1.2.1.3, 1.1.1.70 | NZ_CP032707_1_1326563_1327969 or NZ_CP032707_1_1634255_1632834 or NZ_CP032707_1_2027295_2025856 | -
rxn09444_c0: octanoyl-CoA ligase | ATP + CoA + octanoate -> PPi + H+ + AMP + Octanoyl-CoA | cytosol | 6.2.1.3 | - | -
rxn19124_c0: fatty aldehyde dehydrogenase | H2O + NAD + 1-Octanal <-> 2 H+ + NADH + octanoate | cytosol | 1.2.1.3, 1.1.1.70 | NZ_CP032707_1_1326563_1327969 or NZ_CP032707_1_1634255_1632834 or NZ_CP032707_1_2027295_2025856 | -
rxn10019_c0: fatty-acid--CoA ligase (Iso-C16:1) | ATP + CoA + Fatty acid (Iso-C16:1) <-> PPi + H+ + AMP + Iso-C16:1 CoA | cytosol | 6.2.1.3 | - | -
rxn10020_c0: fatty-acid--CoA ligase (anteiso-C17:1) | ATP + CoA + Fatty acid (Anteiso-C17:1) <-> PPi + H+ + AMP + Anteiso-C17:1 CoA | cytosol | 6.2.1.3 | - | -
rxn10021_c0: fatty-acid--CoA ligase (Iso-C17:1) | ATP + CoA + Fatty acid (Iso-C17:1) <-> PPi + H+ + AMP + Iso-C17:1 CoA | cytosol | 6.2.1.3 | - | -
rxn10404_c0: fatty-acid--CoA ligase (Iso-C14:0) | ATP + CoA + fa1 -> PPi + AMP + Iso-C14:0 CoA | cytosol | 6.2.1.3 | - | -
rxn10405_c0: fatty-acid--CoA ligase (anteiso-C15:0) | ATP + CoA + fa4 -> PPi + AMP + Anteiso-C15:0 CoA | cytosol | 6.2.1.3 | - | -
rxn10406_c0: fatty-acid--CoA ligase (Iso-C15:0) | ATP + CoA + fa3 -> PPi + AMP + Iso-C15:0 CoA | cytosol | 6.2.1.3 | - | -
rxn10407_c0: fatty-acid--CoA ligase (Iso-C16:0) | ATP + CoA + fa6 -> PPi + AMP + Iso-C16:0 CoA | cytosol | 6.2.1.3 | - | -
rxn10409_c0: fatty-acid--CoA ligase (Iso-C17:0) | ATP + CoA + fa11 -> PPi + AMP + Iso-C17:0 CoA | cytosol | 6.2.1.3 | - | -
rxn12282_c0: acyl coa transferase (c18:1(c9)) | ATP + CoA + Oleate -> PPi + H+ + AMP + cis-octadec-9-enoyl-coa | cytosol | 6.2.1.3 | - | -
rxn33160_c0: 3-Butyn-1-al:NAD+ oxidoreductase | H2O + NAD + 3-Butyn-1-al <-> 2 H+ + NADH + 3-Butynoate | cytosol | 1.2.1.3, 1.1.1.70 | NZ_CP032707_1_1326563_1327969 or NZ_CP032707_1_1634255_1632834 or NZ_CP032707_1_2027295_2025856 | -